Path2Models BMID000000140338: Retinol metabolism
Organism: Flexistipes sinusarabici (strain DSM 4947 / MAS 10)
2 reactions and 1 gene.
The model assigns no subsystems; reactions are grouped by the KEGG pathway of their KEGG reaction, so a group may be only a fragment of its pathway. Arrows are two-way because the pipeline did not curate directions.

1. retinol:NAD+ oxidoreductase, EC 1.1.1.1, 1.1.1.105
   H(+) + NADH(2-) + retinal ⇌ all-trans-retinol + NAD(+)  (intracellular)
   Genes: Flexsi_1985
   KEGG R02124

2. retinol: NADP+ oxidoreductase, EC 1.1.1.-, 1.1.1.105, 1.1.1.300
   H(+) + retinal + NADPH ⇌ all-trans-retinol + NADP(+)  (intracellular)
   Genes: Flexsi_1985
   KEGG R08379